778_or_mb1_mdr_rdr_dp_mb2_lib_bz_fix (JorgeAEP/JorgeEspejel_MasterThesis): Nitrogen metabolism
Organism: an organism or community that the file does not name
16 reactions and 16 genes.
The model file names no subsystems; reactions are grouped by the subsystem or pathway that their identifiers have in BiGG, VMH, KEGG or MetaCyc, so a group may be only a fragment of its pathway.

1. Agmatine deaminase, EC 3.5.3.12
   Agmatine + H2O -> N-Carbamoylputrescine + Ammonium  (cytosol)
   Genes: CMBLPF_00368
   Rhea 18037, 18038; KEGG R01416; MetaNetX MNXR95529

2. N-carbamoylputrescine amidohydrolase
   N-Carbamoylputrescine + 2 H2O + H+ -> Bicarbonate + Ammonium + Putrescine  (cytosol)
   Genes: CMBLPF_05549
   MetaNetX MNXR96483

3. Urea carboxylase, EC 6.3.4.6
   ATP + Bicarbonate + Urea <-> ADP + Allophanate + H+ + Phosphate  (cytosol)
   Rhea 20896, 20897; KEGG R00774; MetaNetX MNXR105149

4. Allophanate hydrolase, EC 3.5.1.54
   Allophanate + H2O + 3 H+ -> 2 CO2 + 2 Ammonium  (cytosol)
   Genes: CMBLPF_05721
   Rhea 19029, 19030; KEGG R00005; MetaNetX MNXR95786

5. Allantoinase, EC 3.5.2.5
   Allantoin + H2O -> Allantoate + H+  (cytosol)
   Genes: CMBLPF_02727 or CMBLPF_03036 or CMBLPF_04440 or CMBLPF_05569
   Rhea 30819, 30820; MetaNetX MNXR95769

6. Carbamate kinase, EC 2.7.2.2
   ATP + CO2 + Ammonium <-> ADP + Carbamoyl phosphate + 2 H+  (cytosol)
   Genes: CMBLPF_05233
   Rhea 10152, 10153; KEGG R00150; MetaNetX MNXR96482

7. Glycine cleavage system, cytosol, EC 1.4.4.2, 1.8.1.4, 2.1.2.10
   CO2 + 5,10-Methylenetetrahydrofolate + Nicotinamide adenine dinucleotide - reduced + Ammonium -> Glycine + Nicotinamide adenine dinucleotide + 5,6,7,8-Tetrahydrofolate  (cytosol)
   Genes: CMBLPF_02783
   Rhea 27758, 27759; KEGG R01221; MetaNetX MNXR100330

8. Carboxylic acid dissociation
   CO2 + H2O <-> Carbonic acid  (cytosol)
   Genes: CMBLPF_04188
   MetaNetX MNXR138493

9. Nitrate reductase (Ubiquinol-8)
   Nitrate [periplasm] + Ubiquinol-8 [cytosol] -> H2O [periplasm] + Nitrite [periplasm] + Ubiquinone-8 [cytosol]
   Genes: CMBLPF_01995 and CMBLPF_01996 and CMBLPF_01997
   Rhea 29123, 29124; MetaNetX MNXR101987

10. Nitrate reductase (Menaquinol-8) (periplasm), EC 1.7.99.4
   Menaquinol 8 [cytosol] + Nitrate [periplasm] -> H2O [periplasm] + Menaquinone 8 [cytosol] + Nitrite [periplasm]
   Genes: CMBLPF_01995 and CMBLPF_01996 and CMBLPF_01997
   MetaNetX MNXR101989

11. Nitric oxide dioxygenase, EC 1.14.12.17
   Nicotinamide adenine dinucleotide - reduced + 2 Nitric oxide + 2 O2 -> H+ + Nicotinamide adenine dinucleotide + 2 Nitrate  (cytosol)
   Genes: CMBLPF_04782
   Rhea 19469, 19470; KEGG R05724; MetaNetX MNXR101996

12. Nitric oxide dioxygenase, EC 1.14.12.17
   Nicotinamide adenine dinucleotide phosphate - reduced + 2 Nitric oxide + 2 O2 -> H+ + Nicotinamide adenine dinucleotide phosphate + 2 Nitrate  (cytosol)
   Genes: CMBLPF_04782
   Rhea 19465, 19466; KEGG R05725; MetaNetX MNXR101997

13. Nitrite Reductase (NADPH), EC 1.7.1.4
   5 H+ + 3 Nicotinamide adenine dinucleotide phosphate - reduced + Nitrite -> 2 H2O + 3 Nicotinamide adenine dinucleotide phosphate + Ammonium  (cytosol)
   Genes: CMBLPF_04616
   Rhea 24632, 24633; KEGG R00789; MetaNetX MNXR102063

14. Nitrite reductase (NADH)
   4 H+ + 3 Nicotinamide adenine dinucleotide - reduced + Nitrite -> H2O + 3 Nicotinamide adenine dinucleotide + Ammonium hydroxide  (cytosol)
   Genes: CMBLPF_04616
   MetaNetX MNXR102068

15. Nitrite reductase (NADPH), EC 1.7.1.4
   4 H+ + 3 Nicotinamide adenine dinucleotide phosphate - reduced + Nitrite -> H2O + 3 Nicotinamide adenine dinucleotide phosphate + Ammonium hydroxide  (cytosol)
   Genes: CMBLPF_04616
   MetaNetX MNXR102069

16. Ureidoglycolate hydrolase, EC 3.5.1.116, 3.5.3.19
   H2O + 2 H+ + (-)-Ureidoglycolate -> CO2 + Glyoxylate + 2 Ammonium  (cytosol)
   Genes: CMBLPF_03034
   Rhea 19809, 19810; KEGG R00469; MetaNetX MNXR105091

Genes: CMBLPF_00368, CMBLPF_02727, CMBLPF_03036, CMBLPF_04440, CMBLPF_05569, CMBLPF_05721, CMBLPF_05233, CMBLPF_05549, CMBLPF_02783, CMBLPF_04188, CMBLPF_01995, CMBLPF_01996, CMBLPF_01997, CMBLPF_04782, CMBLPF_04616, CMBLPF_03034